Pathway: Carbon metabolism - Oceanicoccus sagamiensis
KEGG pathway osg01200
Organism: Oceanicoccus sagamiensis (Prokaryotes > Bacteria > other Gammaproteobacteria > Oceanicoccus)
Derived from the reference map by orthology, which does not show that the pathway is active here.
Class: Pathway map

Carbon metabolism is the most basic aspect of life. This map presents an overall view of central carbon metabolism, where the number of carbons is shown for each compound denoted by a circle, excluding a cofactor (CoA, CoM, THF, or THMPT) that is replaced by an asterisk. The map contains carbon utilization pathways of glycolysis (map00010), pentose phosphate pathway (map00030), and citrate cycle (map00020), and six known carbon fixation pathways (map00710 and map00720) as well as some pathways of methane metabolism (map00680). The six carbon fixation pathways are: (1) reductive pentose phosphate cycle (Calvin cycle) in plants and cyanobacteria that perform oxygenic photosynthesis, (2) reductive citrate cycle in photosynthetic green sulfur bacteria and some chemolithoautotrophs, (3) 3-hydroxypropionate bi-cycle in photosynthetic green nonsulfur bacteria, two variants of 4-hydroxybutyrate pathways in Crenarchaeota called (4) hydroxypropionate-hydroxybutyrate cycle and (5) dicarboxylate-hydroxybutyrate cycle, and (6) reductive acetyl-CoA pathway in methanogenic bacteria.

Citrate cycle (TCA cycle, Krebs cycle) (module M00009, complete in this genome):
1) Acetyl-CoA + Oxaloacetate <=> Citrate. Citrate + CoA <=> Acetyl-CoA + H2O + Oxaloacetate (R00351, EC 2.3.3.1). Catalysed by citrate synthase: BST96_19720.
2) Citrate => Isocitrate. Citrate <=> cis-Aconitate + H2O (R01325, EC 4.2.1.3). Catalysed by aconitate hydratase 2 / 2-methylisocitrate dehydratase: BST96_18545. Then: Isocitrate <=> cis-Aconitate + H2O (R01900, EC 4.2.1.3). Catalysed by aconitate hydratase 2 / 2-methylisocitrate dehydratase: BST96_18545. Alternatively: Citrate <=> Isocitrate (R01324, EC 4.2.1.3). Catalysed by aconitate hydratase 2 / 2-methylisocitrate dehydratase: BST96_18545.
3) Isocitrate => 2-Oxoglutarate. Isocitrate + NADP+ <=> Oxalosuccinate + NADPH + H+ (R01899, EC 1.1.1.42). Catalysed by isocitrate dehydrogenase: BST96_17745, BST96_17750. Then: Oxalosuccinate <=> 2-Oxoglutarate + CO2 (R00268, EC 1.1.1.42). Catalysed by isocitrate dehydrogenase: BST96_17745, BST96_17750. Alternatively: Isocitrate + NADP+ <=> 2-Oxoglutarate + CO2 + NADPH + H+ (R00267, EC 1.1.1.42). Catalysed by isocitrate dehydrogenase: BST96_17745, BST96_17750.
4) 2-Oxoglutarate + Enzyme N6-(lipoyl)lysine => [Dihydrolipoyllysine-residue succinyltransferase] S-succinyldihydrolipoyllysine. 2-Oxoglutarate + Thiamin diphosphate <=> 3-Carboxy-1-hydroxypropyl-ThPP + CO2 (R00621, EC 1.2.4.2). Catalysed by 2-oxoglutarate dehydrogenase E1 component: BST96_19695. Then: 3-Carboxy-1-hydroxypropyl-ThPP + Enzyme N6-(lipoyl)lysine <=> [Dihydrolipoyllysine-residue succinyltransferase] S-succinyldihydrolipoyllysine + Thiamin diphosphate (R03316, EC 1.2.4.2). Catalysed by 2-oxoglutarate dehydrogenase E1 component: BST96_19695. Alternatively: 2-Oxoglutarate + Enzyme N6-(lipoyl)lysine <=> [Dihydrolipoyllysine-residue succinyltransferase] S-succinyldihydrolipoyllysine + CO2 (R01700, EC 1.2.4.2). Catalysed by 2-oxoglutarate dehydrogenase E1 component: BST96_19695.
5) [Dihydrolipoyllysine-residue succinyltransferase] S-succinyldihydrolipoyllysine => Succinyl-CoA + Enzyme N6-(dihydrolipoyl)lysine. Succinyl-CoA + Enzyme N6-(dihydrolipoyl)lysine <=> CoA + [Dihydrolipoyllysine-residue succinyltransferase] S-succinyldihydrolipoyllysine (R02570, EC 2.3.1.61). Catalysed by 2-oxoglutarate dehydrogenase E2 component (dihydrolipoamide succinyltransferase): BST96_19690.
6) Enzyme N6-(dihydrolipoyl)lysine => Enzyme N6-(lipoyl)lysine. Enzyme N6-(dihydrolipoyl)lysine + NAD+ <=> Enzyme N6-(lipoyl)lysine + NADH + H+ (R07618, EC 1.8.1.4). Catalysed by dihydrolipoyl dehydrogenase: BST96_16930, BST96_19685.
  Alternative to steps 4-5: 2-Oxoglutarate <=> Succinyl-CoA. 2 Reduced ferredoxin + Succinyl-CoA + CO2 + 2 H+ <=> 2 Oxidized ferredoxin + 2-Oxoglutarate + CoA (R01197, EC 1.2.7.11, 1.2.7.3). Catalysed by 2-oxoglutarate/2-oxoacid ferredoxin oxidoreductase subunit alpha: BST96_15835; 2-oxoglutarate/2-oxoacid ferredoxin oxidoreductase subunit beta: BST96_15840.
7) Succinyl-CoA <=> Succinate. ATP + Succinate + CoA <=> ADP + Orthophosphate + Succinyl-CoA (R00405, EC 6.2.1.5). Catalysed by succinyl-CoA synthetase alpha subunit: BST96_19675; succinyl-CoA synthetase beta subunit: BST96_19680.
8) Succinate <=> Fumarate. Quinone + Succinate <=> Hydroquinone + Fumarate (R02164, EC 1.3.5.1). Catalysed by succinate dehydrogenase flavoprotein subunit: BST96_19705; succinate dehydrogenase iron-sulfur subunit: sdhB (BST96_19700); succinate dehydrogenase cytochrome b subunit: BST96_19715; succinate dehydrogenase membrane anchor subunit: BST96_19710.
9) Fumarate <=> (S)-Malate. (S)-Malate <=> Fumarate + H2O (R01082, EC 4.2.1.2). Catalysed by fumarate hydratase, class I: BST96_01270.
10) (S)-Malate <=> Oxaloacetate. (S)-Malate + NAD+ <=> Oxaloacetate + NADH + H+ (R00342, EC 1.1.1.37). Catalysed by malate dehydrogenase: BST96_15540.

Glycolysis, core module involving three-carbon compounds (module M00002, complete in this genome):
1) Glycerone phosphate <=> D-Glyceraldehyde 3-phosphate. D-Glyceraldehyde 3-phosphate <=> Glycerone phosphate (R01015, EC 5.3.1.1). Catalysed by triosephosphate isomerase (TIM): BST96_02115.
2) D-Glyceraldehyde 3-phosphate <=> 3-Phospho-D-glyceroyl phosphate. D-Glyceraldehyde 3-phosphate + Orthophosphate + NAD+ <=> 3-Phospho-D-glyceroyl phosphate + NADH + H+ (R01061, EC 1.2.1.12). Catalysed by glyceraldehyde 3-phosphate dehydrogenase (phosphorylating): BST96_16570.
3) 3-Phospho-D-glyceroyl phosphate <=> 3-Phospho-D-glycerate. ATP + 3-Phospho-D-glycerate <=> ADP + 3-Phospho-D-glyceroyl phosphate (R01512, EC 2.7.2.3). Catalysed by phosphoglycerate kinase: BST96_06005.
4) 3-Phospho-D-glycerate <=> 2-Phospho-D-glycerate. 2-Phospho-D-glycerate <=> 3-Phospho-D-glycerate (R01518, EC 5.4.2.12). Catalysed by 2,3-bisphosphoglycerate-independent phosphoglycerate mutase: BST96_05390.
5) 2-Phospho-D-glycerate <=> Phosphoenolpyruvate. 2-Phospho-D-glycerate <=> Phosphoenolpyruvate + H2O (R00658, EC 4.2.1.11). Catalysed by enolase 1/2/3: BST96_00660.
6) Phosphoenolpyruvate => Pyruvate. ATP + Pyruvate <=> ADP + Phosphoenolpyruvate (R00200, EC 2.7.1.40). Catalysed by pyruvate kinase: BST96_12825.

Pentose phosphate pathway, non-oxidative phase, fructose-6P => ribose-5P (module M00007, complete in this genome):
1) D-Fructose 6-phosphate + D-Glyceraldehyde 3-phosphate <=> D-Erythrose 4-phosphate + D-Xylulose 5-phosphate (R01067, EC 2.2.1.1). Catalysed by transketolase: BST96_06015.
2) D-Erythrose 4-phosphate + D-Fructose 6-phosphate <=> Sedoheptulose 7-phosphate + D-Glyceraldehyde 3-phosphate. Sedoheptulose 7-phosphate + D-Glyceraldehyde 3-phosphate <=> D-Erythrose 4-phosphate + D-Fructose 6-phosphate (R08575, EC 2.2.1.2). Catalysed by transaldolase: BST96_14930.
3) Sedoheptulose 7-phosphate + D-Glyceraldehyde 3-phosphate <=> D-Ribose 5-phosphate + D-Xylulose 5-phosphate (R01641, EC 2.2.1.1). Catalysed by transketolase: BST96_06015.
4) D-Xylulose 5-phosphate <=> D-Ribulose 5-phosphate. D-Ribulose 5-phosphate <=> D-Xylulose 5-phosphate (R01529, EC 5.1.3.1). Catalysed by ribulose-phosphate 3-epimerase: BST96_09350.
5) D-Ribulose 5-phosphate <=> D-Ribose 5-phosphate. D-Ribose 5-phosphate <=> D-Ribulose 5-phosphate (R01056, EC 5.3.1.6). Catalysed by ribose 5-phosphate isomerase A: BST96_05960.

Glyoxylate cycle (module M00012, complete in this genome):
1) Acetyl-CoA + Oxaloacetate <=> Citrate. Reaction R00351 (BST96_19720), as in step 1 of module M00009.
2) Citrate => cis-Aconitate. Reaction R01325 (BST96_18545), as in step 2 of module M00009.
3) cis-Aconitate => Isocitrate. Reaction R01900 (BST96_18545), as in step 2 of module M00009.
4) Isocitrate => Glyoxylate. Isocitrate <=> Succinate + Glyoxylate (R00479, EC 4.1.3.1). Catalysed by isocitrate/methylisocitrate lyase: BST96_03620.
5) Acetyl-CoA + Glyoxylate <=> (S)-Malate. (S)-Malate + CoA <=> Acetyl-CoA + H2O + Glyoxylate (R00472, EC 2.3.3.9). Catalysed by malate synthase: BST96_03630.
6) (S)-Malate <=> Oxaloacetate. Reaction R00342 (BST96_15540), as in step 10 of module M00009.

Entner-Doudoroff pathway, glucose-6P => glyceraldehyde-3P + pyruvate (module M00008, complete in this genome):
1) beta-D-Glucose 6-phosphate => D-Glucono-1,5-lactone 6-phosphate. beta-D-Glucose 6-phosphate + NADP+ <=> D-Glucono-1,5-lactone 6-phosphate + NADPH + H+ (R02736, EC 1.1.1.363, 1.1.1.49). Catalysed by glucose-6-phosphate 1-dehydrogenase: BST96_13870.
2) D-Glucono-1,5-lactone 6-phosphate => 6-Phospho-D-gluconate. D-Glucono-1,5-lactone 6-phosphate + H2O <=> 6-Phospho-D-gluconate (R02035, EC 3.1.1.31). Catalysed by 6-phosphogluconolactonase: BST96_13875.
3) 6-Phospho-D-gluconate => 2-Dehydro-3-deoxy-6-phospho-D-gluconate. 6-Phospho-D-gluconate <=> 2-Dehydro-3-deoxy-6-phospho-D-gluconate + H2O (R02036, EC 4.2.1.12). Catalysed by phosphogluconate dehydratase: BST96_13865.
4) 2-Dehydro-3-deoxy-6-phospho-D-gluconate <=> D-Glyceraldehyde 3-phosphate + Pyruvate (R05605, EC 4.1.2.14). Catalysed by 2-dehydro-3-deoxyphosphogluconate aldolase / (4S)-4-hydroxy-2-oxoglutarate aldolase: BST96_13880.

Glycine cleavage system (module M00621, complete in this genome):
1) Glycine + Lipoylprotein <=> [Protein]-S8-aminomethyldihydrolipoyllysine + CO2 (R03425, EC 1.4.4.2). Catalysed by glycine cleavage system P protein (glycine dehydrogenase): BST96_01625.
2) [Protein]-S8-aminomethyldihydrolipoyllysine + Tetrahydrofolate <=> Dihydrolipoylprotein + 5,10-Methylenetetrahydrofolate + Ammonia (R04125, EC 2.1.2.10). Catalysed by glycine cleavage system T protein (aminomethyltransferase): BST96_00205, gcvT (BST96_01620), BST96_18485, BST96_18750.
3) Dihydrolipoylprotein => Lipoylprotein. Dihydrolipoylprotein + NAD+ <=> Lipoylprotein + NADH + H+ (R03815, EC 1.8.1.4). Catalysed by dihydrolipoyl dehydrogenase: BST96_16930, BST96_19685.
4) From the substrate of step 2: Glycine + Tetrahydrofolate => Ammonia + 5,10-Methylenetetrahydrofolate. Glycine + Tetrahydrofolate + NAD+ <=> 5,10-Methylenetetrahydrofolate + Ammonia + CO2 + NADH + H+ (R01221, EC 1.4.1.27). Catalysed by glycine cleavage system P protein (glycine dehydrogenase): BST96_01625; dihydrolipoyl dehydrogenase: BST96_16930, BST96_19685; glycine cleavage system T protein (aminomethyltransferase): BST96_00205, gcvT, BST96_18485, BST96_18750; glycine cleavage system H protein: BST96_05890.

Serine biosynthesis, glycerate-3P => serine (module M00020, complete in this genome):
1) 3-Phospho-D-glycerate => 3-Phosphonooxypyruvate. 3-Phospho-D-glycerate + NAD+ <=> 3-Phosphonooxypyruvate + NADH + H+ (R01513, EC 1.1.1.95). Catalysed by D-3-phosphoglycerate dehydrogenase / 2-oxoglutarate reductase: BST96_05985, BST96_16420.
2) 3-Phosphonooxypyruvate => O-Phospho-L-serine. O-Phospho-L-serine + 2-Oxoglutarate <=> 3-Phosphonooxypyruvate + L-Glutamate (R04173, EC 2.6.1.52). Catalysed by phosphoserine aminotransferase: BST96_13485.
3) O-Phospho-L-serine => L-Serine. O-Phospho-L-serine + H2O <=> L-Serine + Orthophosphate (R00582, EC 3.1.3.3). Catalysed by phosphoserine phosphatase: BST96_05155; phosphoserine / homoserine phosphotransferase: BST96_19485.

Cysteine biosynthesis, serine => cysteine (module M00021, complete in this genome):
1) L-Serine => O-Acetyl-L-serine. L-Serine + Acetyl-CoA <=> O-Acetyl-L-serine + CoA (R00586, EC 2.3.1.30). Catalysed by serine O-acetyltransferase: BST96_08845.
2) O-Acetyl-L-serine + Hydrogen sulfide => L-Cysteine. O-Acetyl-L-serine + Hydrogen sulfide <=> L-Cysteine + Acetate (R00897, EC 2.5.1.47). Catalysed by cysteine synthase: BST96_08935, BST96_09230.

CAM (Crassulacean acid metabolism), light (module M00169, complete in this genome):
1) (S)-Malate <=> Pyruvate + CO2. (S)-Malate + NADP+ <=> Pyruvate + CO2 + NADPH + H+ (R00216, EC 1.1.1.40). Catalysed by malate dehydrogenase (oxaloacetate-decarboxylating)(NADP+): BST96_09880.
2) Pyruvate => Phosphoenolpyruvate. ATP + Pyruvate + Orthophosphate <=> AMP + Phosphoenolpyruvate + Diphosphate (R00206, EC 2.7.9.1). Catalysed by pyruvate, orthophosphate dikinase: BST96_15995.

Reductive pentose phosphate cycle (Calvin cycle) (module M00165, partly present):
1) CO2 + D-Ribulose 1,5-bisphosphate => 3-Phospho-D-glycerate. Reaction R00024. No gene is listed for this step.
2) 3-Phospho-D-glycerate <=> 3-Phospho-D-glyceroyl phosphate. Reaction R01512 (BST96_06005), as in step 3 of module M00002.
3) 3-Phospho-D-glyceroyl phosphate <=> D-Glyceraldehyde 3-phosphate. Reaction R01061 (BST96_16570), as in step 2 of module M00002.
4) D-Glyceraldehyde 3-phosphate <=> Glycerone phosphate. Reaction R01015 (BST96_02115), as in step 1 of module M00002.
5) D-Glyceraldehyde 3-phosphate + Glycerone phosphate <=> D-Fructose 1,6-bisphosphate. D-Fructose 1,6-bisphosphate <=> Glycerone phosphate + D-Glyceraldehyde 3-phosphate (R01068, EC 4.1.2.13). Catalysed by fructose-bisphosphate aldolase, class II: BST96_06000.
6) D-Fructose 1,6-bisphosphate => D-Fructose 6-phosphate. D-Fructose 1,6-bisphosphate + H2O <=> D-Fructose 6-phosphate + Orthophosphate (R00762, EC 3.1.3.11). Catalysed by fructose-1,6-bisphosphatase I: BST96_04760.
7) D-Fructose 6-phosphate + D-Glyceraldehyde 3-phosphate <=> D-Erythrose 4-phosphate + D-Xylulose 5-phosphate. Reaction R01067 (BST96_06015), as in step 1 of module M00007.
8) D-Erythrose 4-phosphate + Glycerone phosphate => Sedoheptulose 1,7-bisphosphate. Sedoheptulose 1,7-bisphosphate <=> Glycerone phosphate + D-Erythrose 4-phosphate (R01829, EC 4.1.2.13). Catalysed by fructose-bisphosphate aldolase, class II: BST96_06000.
9) From the product of step 7: D-Erythrose 4-phosphate + D-Fructose 6-phosphate <=> Sedoheptulose 7-phosphate + D-Glyceraldehyde 3-phosphate. Reaction R08575 (BST96_14930), as in step 2 of module M00007.
10) From the product of step 8: Sedoheptulose 1,7-bisphosphate => Sedoheptulose 7-phosphate. Reaction R01845. No gene is listed for this step.
11) Sedoheptulose 7-phosphate + D-Glyceraldehyde 3-phosphate <=> D-Ribose 5-phosphate + D-Xylulose 5-phosphate. Reaction R01641 (BST96_06015), as in step 3 of module M00007.
12) D-Ribose 5-phosphate <=> D-Ribulose 5-phosphate. Reaction R01056 (BST96_05960), as in step 5 of module M00007.
13) From the product of step 11: D-Xylulose 5-phosphate <=> D-Ribulose 5-phosphate. Reaction R01529 (BST96_09350), as in step 4 of module M00007.
14) D-Ribulose 5-phosphate => D-Ribulose 1,5-bisphosphate. Reaction R01523. No gene is listed for this step.

Pentose phosphate pathway (Pentose phosphate cycle) (module M00004, partly present):
1) beta-D-Glucose 6-phosphate => D-Glucono-1,5-lactone 6-phosphate. Reaction R02736 (BST96_13870), as in step 1 of module M00008. Alternatively: beta-D-Glucose 6-phosphate + NAD+ <=> D-Glucono-1,5-lactone 6-phosphate + NADH + H+ (R10907, EC 1.1.1.363). Catalysed by glucose-6-phosphate 1-dehydrogenase: BST96_13870.
2) D-Glucono-1,5-lactone 6-phosphate => 6-Phospho-D-gluconate. Reaction R02035 (BST96_13875), as in step 2 of module M00008.
3) 6-Phospho-D-gluconate => D-Ribulose 5-phosphate. Reaction R01528 or R10221. No gene is listed for this step.
4) D-Ribulose 5-phosphate <=> D-Xylulose 5-phosphate. Reaction R01529 (BST96_09350), as in step 4 of module M00007.
5) From the product of step 3: D-Ribulose 5-phosphate <=> D-Ribose 5-phosphate. Reaction R01056 (BST96_05960), as in step 5 of module M00007.
6) D-Ribose 5-phosphate + D-Xylulose 5-phosphate <=> Sedoheptulose 7-phosphate + D-Glyceraldehyde 3-phosphate. Reaction R01641 (BST96_06015), as in step 3 of module M00007.
7) Sedoheptulose 7-phosphate + D-Glyceraldehyde 3-phosphate <=> D-Erythrose 4-phosphate + D-Fructose 6-phosphate. Reaction R08575 (BST96_14930), as in step 2 of module M00007.
8) D-Erythrose 4-phosphate + D-Xylulose 5-phosphate <=> D-Fructose 6-phosphate + D-Glyceraldehyde 3-phosphate. Reaction R01067 (BST96_06015), as in step 1 of module M00007.
9) D-Fructose 6-phosphate <=> alpha-D-Glucose 6-phosphate. alpha-D-Glucose 6-phosphate <=> D-Fructose 6-phosphate (R13199, EC 5.3.1.9). Catalysed by glucose-6-phosphate isomerase: BST96_08995, BST96_13860.
10) alpha-D-Glucose 6-phosphate <=> beta-D-Glucose 6-phosphate (R02739, EC 5.3.1.9). Catalysed by glucose-6-phosphate isomerase: BST96_08995, BST96_13860.

Photorespiration (module M00532, partly present):
1) D-Ribulose 1,5-bisphosphate => 2-Phosphoglycolate + 3-Phospho-D-glycerate. Reaction R03140. No gene is listed for this step.
2) 2-Phosphoglycolate => Glycolate. Reaction R01334. No gene is listed for this step.
3) Glycolate + Oxygen => Glyoxylate + Hydrogen peroxide. Reaction R00475. No gene is listed for this step.
4) Hydrogen peroxide => Oxygen. Reaction R00009. No gene is listed for this step.
5) From the product of step 3: Glyoxylate + L-Glutamate => 2-Oxoglutarate + Glycine. Glycine + 2-Oxoglutarate <=> Glyoxylate + L-Glutamate (R00372, EC 2.6.1.44). Catalysed by alanine-glyoxylate transaminase / serine-glyoxylate transaminase / serine-pyruvate transaminase: BST96_09545, BST96_11770.
  Alternative to step 5: Glyoxylate => Glycine. L-Alanine + Glyoxylate <=> Pyruvate + Glycine (R00369, EC 2.6.1.44). Catalysed by alanine-glyoxylate transaminase / serine-glyoxylate transaminase / serine-pyruvate transaminase: BST96_09545, BST96_11770.
6) Glycine => L-Serine. 5,10-Methylenetetrahydrofolate + Glycine + H2O <=> Tetrahydrofolate + L-Serine (R00945, EC 2.1.2.1). Catalysed by glycine hydroxymethyltransferase: glyA (BST96_09905).
7) L-Serine + Glyoxylate <=> Hydroxypyruvate + Glycine (R00588, EC 2.6.1.45). Catalysed by alanine-glyoxylate transaminase / serine-glyoxylate transaminase / serine-pyruvate transaminase: BST96_09545, BST96_11770.
8) Hydroxypyruvate => D-Glycerate. Reaction R01388 or R01392. No gene is listed for this step.
9) D-Glycerate => 3-Phospho-D-glycerate. ATP + D-Glycerate <=> ADP + 3-Phospho-D-glycerate (R01514, EC 2.7.1.31). Catalysed by D-glycerate 3-kinase: BST96_06280.
10) From the product of step 7: Glycine => Ammonia. Reaction R01221 (BST96_01625, BST96_16930, BST96_19685, BST96_00205, gcvT, BST96_18485, BST96_18750, BST96_05890), as in step 4 of module M00621.

Propanoyl-CoA metabolism, propanoyl-CoA => succinyl-CoA (module M00741, partly present):
1) Propanoyl-CoA => (S)-Methylmalonyl-CoA. Reaction R01859. No gene is listed for this step.
2) (S)-Methylmalonyl-CoA => (R)-Methylmalonyl-CoA. (R)-Methylmalonyl-CoA <=> (S)-Methylmalonyl-CoA (R02765, EC 5.1.99.1). Catalysed by methylmalonyl-CoA/ethylmalonyl-CoA epimerase: BST96_07520, BST96_11065, BST96_19455.
3) (R)-Methylmalonyl-CoA <=> Succinyl-CoA (R00833, EC 5.4.99.2). Catalysed by methylmalonyl-CoA mutase: BST96_19450.

Further reactions:
  Acetyl-CoA => Malonyl-CoA. ATP + Acetyl-CoA + HCO3- <=> ADP + Orthophosphate + Malonyl-CoA (R00742, EC 6.4.1.2). Catalysed by acetyl-CoA carboxylase, biotin carboxylase subunit: BST96_05065; acetyl-CoA carboxylase carboxyl transferase subunit alpha: BST96_13290; acetyl-CoA carboxylase carboxyl transferase subunit beta: BST96_18590; acetyl-CoA carboxylase biotin carboxyl carrier protein: BST96_05060, BST96_16490.
  3-Hydroxypropionyl-CoA => Propenoyl-CoA. 3-Hydroxypropionyl-CoA <=> Propenoyl-CoA + H2O (R03045, EC 4.2.1.17). Catalysed by 3-hydroxyacyl-CoA dehydrogenase / enoyl-CoA hydratase / 3-hydroxybutyryl-CoA epimerase: BST96_02695, BST96_16970; 3-hydroxyacyl-CoA dehydrogenase / enoyl-CoA hydratase / 3-hydroxybutyryl-CoA epimerase / enoyl-CoA isomerase: BST96_19125.
  Crotonoyl-CoA <=> (S)-3-Hydroxybutanoyl-CoA. (S)-3-Hydroxybutanoyl-CoA <=> Crotonoyl-CoA + H2O (R03026, EC 4.2.1.150, 4.2.1.17). Catalysed by short-chain-enoyl-CoA hydratase: BST96_16525; 3-hydroxyacyl-CoA dehydrogenase / enoyl-CoA hydratase / 3-hydroxybutyryl-CoA epimerase: BST96_02695, BST96_16970; 3-hydroxyacyl-CoA dehydrogenase / enoyl-CoA hydratase / 3-hydroxybutyryl-CoA epimerase / enoyl-CoA isomerase: BST96_19125; enoyl-CoA hydratase / 3-hydroxyacyl-CoA dehydrogenase: BST96_14790.
  (S)-3-Hydroxybutanoyl-CoA <=> Acetoacetyl-CoA. (S)-3-Hydroxybutanoyl-CoA + NAD+ <=> Acetoacetyl-CoA + NADH + H+ (R01975, EC 1.1.1.35). Catalysed by 3-hydroxyacyl-CoA dehydrogenase / enoyl-CoA hydratase / 3-hydroxybutyryl-CoA epimerase: BST96_02695, BST96_16970; 3-hydroxyacyl-CoA dehydrogenase / enoyl-CoA hydratase / 3-hydroxybutyryl-CoA epimerase / enoyl-CoA isomerase: BST96_19125; enoyl-CoA hydratase / 3-hydroxyacyl-CoA dehydrogenase: BST96_14790.
  Acetoacetyl-CoA <=> Acetyl-CoA. 2 Acetyl-CoA <=> CoA + Acetoacetyl-CoA (R00238, EC 2.3.1.16, 2.3.1.9). Catalysed by acetyl-CoA C-acetyltransferase: BST96_02560, BST96_02625, BST96_02700, BST96_02925, BST96_09085, BST96_14595, BST96_16965, BST96_18985.
  Acetyl-CoA <=> Pyruvate. 2 Reduced ferredoxin + Acetyl-CoA + CO2 + 2 H+ <=> 2 Oxidized ferredoxin + Pyruvate + CoA (R01196, EC 1.2.7.11). Catalysed by 2-oxoglutarate/2-oxoacid ferredoxin oxidoreductase subunit alpha: BST96_15835; 2-oxoglutarate/2-oxoacid ferredoxin oxidoreductase subunit beta: BST96_15840.
  (2S)-Ethylmalonyl-CoA <=> (2R)-Ethylmalonyl-CoA (R09979, EC 5.1.99.1). Catalysed by methylmalonyl-CoA/ethylmalonyl-CoA epimerase: BST96_07520, BST96_11065, BST96_19455.
  Acetate <=> Acetyl phosphate. ATP + Acetate <=> ADP + Acetyl phosphate (R00315, EC 2.7.2.1). Catalysed by acetate kinase: BST96_09605.
  Acetate => Acetyl-CoA. ATP + Acetate + CoA <=> AMP + Diphosphate + Acetyl-CoA (R00235, EC 6.2.1.1). Catalysed by acetyl-CoA synthetase: BST96_04770.
  10-Formyltetrahydrofolate => 5,10-Methenyltetrahydrofolate. 5,10-Methenyltetrahydrofolate + H2O <=> 10-Formyltetrahydrofolate + H+ (R01655, EC 3.5.4.9). Catalysed by methylenetetrahydrofolate dehydrogenase (NADP+) / methenyltetrahydrofolate cyclohydrolase: BST96_18900.
  5,10-Methenyltetrahydrofolate => 5,10-Methylenetetrahydrofolate. 5,10-Methylenetetrahydrofolate + NADP+ <=> 5,10-Methenyltetrahydrofolate + NADPH (R01220, EC 1.5.1.5). Catalysed by methylenetetrahydrofolate dehydrogenase (NADP+) / methenyltetrahydrofolate cyclohydrolase: BST96_18900.
  5,10-Methylenetetrahydrofolate => 5-Methyltetrahydrofolate. 5-Methyltetrahydrofolate + NAD+ <=> 5,10-Methylenetetrahydrofolate + NADH + H+ (R07168, EC 1.5.1.54). Catalysed by methylenetetrahydrofolate reductase (NADH): BST96_06035.
  Oxaloacetate => Phosphoenolpyruvate. ATP + Oxaloacetate <=> ADP + Phosphoenolpyruvate + CO2 (R00341, EC 4.1.1.49). Catalysed by phosphoenolpyruvate carboxykinase (ATP): BST96_05530.
  D-Ribose 5-phosphate <=> 5-Phospho-alpha-D-ribose 1-diphosphate. ATP + D-Ribose 5-phosphate <=> AMP + 5-Phospho-alpha-D-ribose 1-diphosphate (R01049, EC 2.7.6.1). Catalysed by ribose-phosphate pyrophosphokinase: BST96_11375.
  (Z)-But-2-ene-1,2,3-tricarboxylate <=> (2S,3R)-3-Hydroxybutane-1,2,3-tricarboxylate. (2S,3R)-3-Hydroxybutane-1,2,3-tricarboxylate <=> (Z)-But-2-ene-1,2,3-tricarboxylate + H2O (R04425, EC 4.2.1.99). Catalysed by aconitate hydratase 2 / 2-methylisocitrate dehydratase: BST96_18545.
  Pyruvate => Acetyl-CoA. Pyruvate + CoA + NAD+ <=> Acetyl-CoA + CO2 + NADH + H+ (R00209, EC 1.2.1.104). Catalysed by pyruvate dehydrogenase E1 component: BST96_04495, BST96_15075; dihydrolipoyl dehydrogenase: BST96_16930, BST96_19685; pyruvate dehydrogenase E2 component (dihydrolipoyllysine-residue acetyltransferase): BST96_15080, BST96_16925.
  Crotonoyl-CoA => Butanoyl-CoA. Butanoyl-CoA + NAD+ <=> Crotonoyl-CoA + NADH + H+ (R01171, EC 1.3.1.44). Catalysed by enoyl-[acyl-carrier protein] reductase / trans-2-enoyl-CoA reductase (NAD+): BST96_13055.
  (S)-3-Hydroxybutanoyl-CoA <=> Acetoacetyl-CoA. (S)-3-Hydroxybutanoyl-CoA + NADP+ <=> Acetoacetyl-CoA + NADPH + H+ (R01976, EC 1.1.1.157). Catalysed by 3-hydroxybutyryl-CoA dehydrogenase: BST96_15000.
  2-Oxoglutarate => Succinyl-CoA. 2-Oxoglutarate + CoA + NAD+ <=> Succinyl-CoA + CO2 + NADH + H+ (R08549, EC 1.2.1.105). Catalysed by 2-oxoglutarate dehydrogenase E1 component: BST96_19695; dihydrolipoyl dehydrogenase: BST96_16930, BST96_19685; 2-oxoglutarate dehydrogenase E2 component (dihydrolipoamide succinyltransferase): BST96_19690.
  alpha-D-Glucose 6-phosphate <=> beta-D-Fructose 6-phosphate (R02740, EC 5.3.1.9). Catalysed by glucose-6-phosphate isomerase: BST96_08995, BST96_13860.
  L-Serine => Ammonia + Pyruvate. L-Serine <=> Pyruvate + Ammonia (R00220, EC 4.3.1.17, 4.3.1.19). Catalysed by L-serine dehydratase: BST96_19365; threonine dehydratase: BST96_05955.
  Formate => CO2. Formate + NAD+ <=> H+ + CO2 + NADH (R00519, EC 1.17.1.9). Catalysed by formate dehydrogenase major subunit: BST96_18850; formate dehydrogenase iron-sulfur subunit: BST96_18855; formate dehydrogenase subunit delta: BST96_18840; formate dehydrogenase subunit gamma: BST96_18860.
  Formaldehyde => Formate. S-Formylglutathione + H2O <=> Formate + Glutathione (R00527, EC 3.1.2.12). Catalysed by S-formylglutathione hydrolase: BST96_18445.
  Formaldehyde => Formate. S-(Hydroxymethyl)glutathione + NAD+ <=> S-Formylglutathione + NADH + H+ (R06983, EC 1.1.1.284). Catalysed by S-(hydroxymethyl)glutathione dehydrogenase / alcohol dehydrogenase: BST96_18450.

Modules complete in this genome:
  Serine biosynthesis, glycerate-3P => serine (M00020)
  Cysteine biosynthesis, serine => cysteine (M00021)
  Citrate cycle, first carbon oxidation, oxaloacetate => 2-oxoglutarate (M00010)
  Citrate cycle, second carbon oxidation, 2-oxoglutarate => oxaloacetate (M00011)
  Glyoxylate cycle (M00012)
  Glycolysis, core module involving three-carbon compounds (M00002)
  PRPP biosynthesis, ribose-5P => PRPP (M00005)
  Pentose phosphate pathway, non-oxidative phase, fructose-6P => ribose-5P (M00007)
  Entner-Doudoroff pathway, glucose-6P => glyceraldehyde-3P + pyruvate (M00008)
  Citrate cycle (TCA cycle, Krebs cycle) (M00009)
  Glycine cleavage system (M00621)
  Pyruvate oxidation, pyruvate => acetyl-CoA (M00307)
  CAM (Crassulacean acid metabolism), light (M00169)
